Murein Biosynthesis in an organism or community that the file does not name
Subsystem of Halomonas_RASTV1 (EnuhBlaise/Halomonas-elongata-Genome-Scale-Model), a genome-scale metabolic model of an organism or community that the file does not name. It holds 11 reactions and 9 genes.
The model file names no subsystems; reactions are grouped by the subsystem or pathway that their identifiers have in BiGG, VMH, KEGG or MetaCyc, so a group may be only a fragment of its pathway.

1. Murein D,D-carboxypeptidase (murein5p3p) (periplasm) (MDDCP5pp), EC 3.4.16.4
   H2O + Two linked disacharide pentapeptide and tripeptide murein units (uncrosslinked, middle of chain) => D-Alanine + Two linked disacharide tetrapeptide and tripeptide murein units (uncrosslinked, middle of chain)  (periplasm)
   Genes: fig_6666666_879901_peg_129 or fig_6666666_879901_peg_3188 or fig_6666666_879901_peg_3298 or fig_6666666_879901_peg_3616

2. Murein polymerizing transglycosylase (MPTG)
   2 Undecaprenyl-diphospho-N-acetylmuramoyl-(N-acetylglucosamine)-L-ala-D-glu-meso-2,6-diaminopimeloyl-D-ala-D-ala [cytosol] => 2 H+ [cytosol] + 2 Undecaprenyl diphosphate [cytosol] + Two linked disacharide pentapeptide murein units (uncrosslinked, middle of chain) [periplasm]
   Genes: fig_6666666_879901_peg_2454 or fig_6666666_879901_peg_550 or (fig_6666666_879901_peg_2454 and fig_6666666_879901_peg_550)

3. Murein crosslinking transpeptidase 1A:(A2pm->D-ala) (periplasm) (MCTP1App)
   Two linked disacharide pentapeptide murein units (uncrosslinked, middle of chain) => D-Alanine + Two disacharide linked murein units, pentapeptide crosslinked tetrapeptide (A2pm->D-ala) (middle of chain)  (periplasm)
   Genes: fig_6666666_879901_peg_133 or fig_6666666_879901_peg_2454 or fig_6666666_879901_peg_3634

4. Murein D,D-carboxypeptidase (murein5px4p) (periplasm) (MDDCP1pp), EC 3.4.16.4
   H2O + Two disacharide linked murein units, pentapeptide crosslinked tetrapeptide (A2pm->D-ala) (middle of chain) => D-Alanine + Two disacharide linked murein units, tetrapeptide corsslinked tetrapeptide (A2pm->D-ala) (middle of chain)  (periplasm)
   Genes: fig_6666666_879901_peg_129 or fig_6666666_879901_peg_3188 or fig_6666666_879901_peg_3298 or fig_6666666_879901_peg_3616

5. Murein crosslinking transpeptidase 1B:(A2pm->A2pm) (periplasm) (MCTP1Bpp)
   Two linked disacharide pentapeptide murein units (uncrosslinked, middle of chain) => D-Alanyl-D-alanine + Two disacharide linked murein units, pentapeptide corsslinked tripeptide (A2pm->A2pm) (middle of chain)  (periplasm)
   Genes: fig_6666666_879901_peg_2454

6. Murein L,D-carboxypeptidase (murein5px3p) (periplasm) (MLDCP3App), EC 3.4.17.13
   H2O + Two disacharide linked murein units, pentapeptide corsslinked tripeptide (A2pm->A2pm) (middle of chain) => D-Alanyl-D-alanine + Two disacharide linked murein units, tripeptide crosslinked tripeptide (A2pm->A2pm) (middle of chain)  (periplasm)

7. Murein D,D-carboxypeptidase (murein5p5p) (periplasm) (MDDCP3pp), EC 3.4.16.4
   H2O + Two linked disacharide pentapeptide murein units (uncrosslinked, middle of chain) => D-Alanine + Two linked disacharide pentapeptide and tetrapeptide murein units (uncrosslinked, middle of chain)  (periplasm)
   Genes: fig_6666666_879901_peg_129 or fig_6666666_879901_peg_3188 or fig_6666666_879901_peg_3298 or fig_6666666_879901_peg_3616

8. Murein D,D-carboxypeptidase (murein5p4p) (periplasm) (MDDCP4pp), EC 3.4.16.4
   H2O + Two linked disacharide pentapeptide and tetrapeptide murein units (uncrosslinked, middle of chain) => D-Alanine + Two linked disacharide tetrapeptide murein units (uncrosslinked, middle of chain)  (periplasm)
   Genes: fig_6666666_879901_peg_129 or fig_6666666_879901_peg_3188 or fig_6666666_879901_peg_3298 or fig_6666666_879901_peg_3616

9. Murein polymerizing transglycosylase 2 (three linked units) (MPTG2)
   Undecaprenyl-diphospho-N-acetylmuramoyl-(N-acetylglucosamine)-L-ala-D-glu-meso-2,6-diaminopimeloyl-D-ala-D-ala [cytosol] + Two linked disacharide pentapeptide murein units (uncrosslinked, middle of chain) [periplasm] => H+ [cytosol] + Undecaprenyl diphosphate [cytosol] + Three linked disacharide pentapeptide murein units (uncrosslinked, middle of chain) [periplasm]
   Genes: fig_6666666_879901_peg_2454 or fig_6666666_879901_peg_431 or fig_6666666_879901_peg_550 or (fig_6666666_879901_peg_2454 and fig_6666666_879901_peg_550)

10. Murein crosslinking transpeptidase 1A:(A2pm->D-ala) (periplasm) (MCTP2App)
   Three linked disacharide pentapeptide murein units (uncrosslinked, middle of chain) => 2 D-Alanine + Three disacharide linked murein units (pentapeptide crosslinked tetrapeptide (A2pm->D-ala) tetrapeptide corsslinked tetrapeptide (A2pm->D-ala)) (middle of chain)  (periplasm)
   Genes: fig_6666666_879901_peg_133 or fig_6666666_879901_peg_2454 or fig_6666666_879901_peg_3634

11. Murein D,D-carboxypeptidase (murein5px4px4p) (periplasm) (MDDCP2pp), EC 3.4.16.4
   H2O + Three disacharide linked murein units (pentapeptide crosslinked tetrapeptide (A2pm->D-ala) tetrapeptide corsslinked tetrapeptide (A2pm->D-ala)) (middle of chain) => D-Alanine + Three disacharide linked murein units (tetrapeptide crosslinked tetrapeptide (A2pm->D-ala) & tetrapeptide corsslinked tetrapeptide (A2pm->D-ala)) (middle of chain)  (periplasm)
   Genes: fig_6666666_879901_peg_129 or fig_6666666_879901_peg_3188 or fig_6666666_879901_peg_3298 or fig_6666666_879901_peg_3616